Transport, Mitochondrial in an organism or community that the file does not name
Subsystem of new_model_v3 (LewisLabUCSD/celegans_reconciliation), a genome-scale metabolic model of an organism or community that the file does not name. It holds 25 reactions and 6 genes.

- dGDP [cytosol] + dUDP [mitochondrion] => dUDP [cytosol] + dGDP [mitochondrion]. dGDP transport via dUDP antiport, encoded by C42C1.10.
- dGDP [cytosol] + dADP [mitochondrion] => dADP [cytosol] + dGDP [mitochondrion]. dGDP transport via dADP antiport, encoded by C42C1.10.
- H+ [cytosol] + L-Glutamate [cytosol] + L-Aspartate [mitochondrion] <=> H+ [mitochondrion] + L-Glutamate [mitochondrion] + L-Aspartate [cytosol]. aspartate-glutamate mitochondrial shuttle, encoded by K02F3.2.
- O-Butanoylcarnitine [cytosol] => O-Butanoylcarnitine [mitochondrion]. O-Butanoylcarnitine transport into mitochondria via diffusion, encoded by F49E8.5. PMID 7774589. NOTES: PMID:7774589
- L-Hexanoylcarnitine [cytosol] => L-Hexanoylcarnitine [mitochondrion]. O-hexanoylcarnitine transport into mitochondria via diffusion, encoded by F49E8.5. PMID 7774589. NOTES: PMID:7774589
- L-octanoylcarnitine [cytosol] => L-octanoylcarnitine [mitochondrion]. O-octanoylcarnitine transport into mitochondria via diffusion, encoded by F49E8.5. PMID 7774589. NOTES: PMID:7774589
- decanoylcarnitine [cytosol] => decanoylcarnitine [mitochondrion]. O-decanoylcarnitine transport into mitochondria via diffusion, encoded by F49E8.5. PMID 7774589. NOTES: PMID:7774589
- lauroylcarnitine [cytosol] => lauroylcarnitine [mitochondrion]. O-lauroylcarnitine transport into mitochondria via diffusion, encoded by F49E8.5. PMID 7774589. NOTES: PMID:7774589
- L-Myristoylcarnitine [cytosol] => L-Myristoylcarnitine [mitochondrion]. O-Myristoylcarnitine transport into mitochondria via diffusion, encoded by F49E8.5. PMID 7774589. NOTES: PMID:7774589
- arachidoylcarnitine [cytosol] => arachidoylcarnitine [mitochondrion]. O-Arachidoylcarnitine transport into mitochondria via diffusion, encoded by F49E8.5. PMID 7774589. NOTES: PMID:7774589
- docosanoylcarnitine [cytosol] => docosanoylcarnitine [mitochondrion]. O-docosanoylcarnitine transport into mitochondria via diffusion, encoded by F49E8.5. PMID 7774589. NOTES: PMID:7774589
- tetracosanoylcarnitine [cytosol] => tetracosanoylcarnitine [mitochondrion]. O-tetracosanoylcarnitine transport into mitochondria via diffusion, encoded by F49E8.5. PMID 7774589. NOTES: PMID:7774589
- cerotoylcarnitine [cytosol] => cerotoylcarnitine [mitochondrion]. O-cerotoylcarnitine transport into mitochondria via diffusion, encoded by F49E8.5. PMID 7774589. NOTES: PMID:7774589
- octadecanoylcarnitine [cytosol] => octadecanoylcarnitine [mitochondrion]. O-octadecanoylcarnitine transport into mitochondria via diffusion, encoded by F49E8.5. PMID 7774589. NOTES: PMID:7774589
- O-acyl-L-carnitine [cytosol] => O-acyl-L-carnitine [mitochondrion]. an O-acylcarnitine transport into mitochondria via diffusion, encoded by F49E8.5. PMID 7774589. NOTES: PMID:7774589
- S-Adenosyl-L-methionine [cytosol] + S-Adenosyl-L-homocysteine [mitochondrion] <=> S-Adenosyl-L-homocysteine [cytosol] + S-Adenosyl-L-methionine [mitochondrion]. S-Adenosyl-L-methionine reversible transport, mitochondrial, encoded by D1046.3.
- Phosphate [mitochondrion] + L-Malate [cytosol] <=> Phosphate [cytosol] + L-Malate [mitochondrion]. malate transport, mitochondrial, encoded by K11G12.5.
- H+ [cytosol] => H+ [mitochondrion]. Uncoupling protein, encoded by K07B1.3.
- all-trans-nonaprenyl diphosphate [mitochondrion] <=> all-trans-nonaprenyl diphosphate [cytosol]. M SOLANESYL PYROPHOSPHATE mitochondrial transport, no gene assigned.
- HX [mitochondrion] <=> HX [cytosol]. HX mitochondrial transport, no gene assigned.
- dTDP [cytosol] + dUDP [mitochondrion] => dUDP [cytosol] + dTDP [mitochondrion]. dTDP transport via dUDP antiport, encoded by C42C1.10.
- dGDP [cytosol] + dTDP [mitochondrion] => dTDP [cytosol] + dGDP [mitochondrion]. dGDP transport via dTDP antiport, encoded by C42C1.10.
- dCDP [cytosol] + dUDP [mitochondrion] => dUDP [cytosol] + dCDP [mitochondrion]. dCDP transport via dUDP antiport, encoded by C42C1.10.
- dGDP [cytosol] + dCDP [mitochondrion] => dCDP [cytosol] + dGDP [mitochondrion]. dGDP transport via dCDP antiport, encoded by C42C1.10.
- dCDP [cytosol] + dADP [mitochondrion] => dADP [cytosol] + dCDP [mitochondrion]. dCDP transport via dADP antiport, encoded by C42C1.10.